One subsystem of KBase model GCF_001431725.1, a genome-scale metabolic model of Halomonas huangheensis: 11 reactions and 12 genes.
The model file names no subsystems; reactions are grouped by the subsystem or pathway that their identifiers have in BiGG, VMH, KEGG or MetaCyc, so a group may be only a fragment of its pathway.

1. 2-Methyl-3-oxopropanoate:NAD+ oxidoreductase (CoA-propanoylating), EC 1.2.1.27
   NAD + CoA + 3-Oxo-2-methylpropanoate ⇌ NADH + CO2 + Propionyl-CoA  (cytosol)
   Genes: AR456_RS03805 and AR456_RS19560

2. propanoyl-CoA:oxaloacetate C-propanoyltransferase (thioester-hydrolysing, 1-carboxyethyl-forming), EC 2.3.3.5, 4.1.3.31
   H2O + Oxaloacetate + Propionyl-CoA → CoA + H+ + 2-Methylcitrate  (cytosol)
   Genes: AR456_RS05540

3. 2-Hydroxybutane-1,2,3-tricarboxylate hydro-lyase, EC 4.2.1.79
   2-Methylcitrate ⇌ H2O + cis-2-Methylaconitate  (cytosol)
   Genes: AR456_RS05555 or AR456_RS05545

4. (2S,3R)-3-Hydroxybutane-1,2,3-tricarboxylate hydro-lyase, EC 4.2.1.99
   Methylisocitrate ⇌ H2O + cis-2-Methylaconitate  (cytosol)
   Genes: AR456_RS11035

5. propanoyl-CoA:phosphate propanoyltransferase, EC 2.3.1.-, 2.3.1.222, 2.3.1.8
   Phosphate + Propionyl-CoA ⇌ CoA + Propionyl phosphate  (cytosol)
   Genes: AR456_RS13610 and AR456_RS13490

6. ATP:propanoate phosphotransferase, EC 2.7.2.1, 2.7.2.15
   ATP + Propionate ⇌ ADP + Propionyl phosphate  (cytosol)
   Genes: AR456_RS13485

7. Propanoate:CoA ligase (ADP-forming), EC 6.2.1.13
   ATP + CoA + Propionate ⇌ ADP + Phosphate + Propionyl-CoA  (cytosol)
   Genes: AR456_RS03790

8. (2S,3R)-3-hydroxybutane-1,2,3-tricarboxylate pyruvate-lyase (succinate-forming), EC 4.1.3.30
   Methylisocitrate ⇌ Pyruvate + Succinate  (cytosol)
   Genes: AR456_RS05535

9. glycerone-phosphate phosphate-lyase (methylglyoxal-forming), EC 4.2.3.3
   Glycerone-phosphate → Phosphate + 2-Oxopropanal  (cytosol)
   Genes: AR456_RS00995

10. ATP:propanoate adenylyltransferase, EC 6.2.1.1, 6.2.1.17
   PPi + Propionyladenylate → ATP + Propionate  (cytosol)
   Genes: AR456_RS03790

11. Propionyladenylate:CoA propionyltransferase, EC 6.2.1.1, 6.2.1.17
   CoA + Propionyladenylate → AMP + H+ + Propionyl-CoA  (cytosol)
   Genes: AR456_RS03790

Genes: AR456_RS03805, AR456_RS19560, AR456_RS05540, AR456_RS05535, AR456_RS00995, AR456_RS13610, AR456_RS13490, AR456_RS03790, AR456_RS05555, AR456_RS05545, AR456_RS13485, AR456_RS11035

Subsystem: Propanoate metabolism